A KEGG organism pathway
Organism: Dickeya parazeae (Prokaryotes > Bacteria > Enterobacteria > Dickeya) (part 8 of 9)
Projected from a reference pathway through KEGG orthologs, so not all of it need apply to this organism.

[Further reactions]
  3-Hydroxyanthranilate <=> Cinnavalininate. 2 3-Hydroxyanthranilate + 4 Oxygen <=> Cinnavalininate + 2 Superoxide + 2 Hydrogen peroxide + 2 H+ (R02670, EC 1.11.1.21, 1.11.1.6). Catalysed by catalase: Dd586_3193; catalase-peroxidase: Dd586_1344.
  Nicotinate D-ribonucleotide <=> Nicotinate. Nicotinate D-ribonucleotide + Diphosphate + ADP + Orthophosphate <=> Nicotinate + 5-Phospho-alpha-D-ribose 1-diphosphate + ATP + H2O + H+ (R01724, EC 6.3.4.21). Catalysed by nicotinate phosphoribosyltransferase: Dd586_1632.
  Nicotinate <=> Nicotinamide. Nicotinamide + H2O <=> Nicotinate + Ammonia (R01268, EC 3.5.1.19). Catalysed by nicotinamidase/pyrazinamidase: Dd586_2159.
  Nicotinate D-ribonucleotide <=> Deamino-NAD+. Deamino-NAD+ + H2O <=> AMP + Nicotinate D-ribonucleotide (R03004, EC 3.6.1.22, 3.6.1.9). Catalysed by NAD+ diphosphatase: Dd586_0232; nucleoside triphosphate diphosphatase: Dd586_3327.
  Nicotinate D-ribonucleotide <=> Nicotinate D-ribonucleoside. Nicotinate D-ribonucleotide + H2O <=> Nicotinate D-ribonucleoside + Orthophosphate (R03346, EC 3.1.3.5). Catalysed by 5'-nucleotidase / UDP-sugar diphosphatase: Dd586_1068.
  Nicotinate D-ribonucleoside <=> Nicotinate. Nicotinate D-ribonucleoside + Orthophosphate <=> Nicotinate + alpha-D-Ribose 1-phosphate + H+ (R02295, EC 2.4.2.1). Catalysed by purine-nucleoside phosphorylase: Dd586_0616.
  NAD+ <=> NADP+. ATP + NAD+ <=> ADP + NADP+ (R00104, EC 2.7.1.23). Catalysed by NAD+ kinase: Dd586_0774.
  NAD+ <=> NADP+. NADPH + NAD+ <=> NADP+ + NADH (R00112, EC 1.6.1.1). Catalysed by NAD(P) transhydrogenase: Dd586_3928.
  NAD+ <=> Nicotinamide. NAD+ + Histone N6-acetyl-L-lysine + H2O <=> Nicotinamide + Histone-L-lysine + O-Acetyl-ADP-ribose + H+ (R10633, EC 2.3.1.286). Catalysed by NAD-dependent protein deacetylase/lipoamidase: Dd586_1615.
  NAD+ <=> Nicotinamide. NAD+ + Protein N6-acetyl-L-lysine + H2O <=> Nicotinamide + Protein lysine + O-Acetyl-ADP-ribose + H+ (R10634, EC 2.3.1.286). Catalysed by NAD-dependent protein deacetylase/lipoamidase: Dd586_1615.
  NAD+ <=> NADP+. NADPH + NAD+ + H+ <=> NADP+ + NADH + H+ (R13176, EC 7.1.1.1). Catalysed by proton-translocating NAD(P)+ transhydrogenase subunit alpha: Dd586_2027; proton-translocating NAD(P)+ transhydrogenase subunit beta: Dd586_2028.
  dGDP <=> dGTP. dGTP + Pyruvate <=> dGDP + Phosphoenolpyruvate (R01858, EC 2.7.1.40). Catalysed by pyruvate kinase: Dd586_1657, Dd586_2189.
  dGDP <=> dGMP. ATP + dGMP <=> ADP + dGDP (R02090, EC 2.7.4.8). Catalysed by guanylate kinase: Dd586_4113.
  dCDP <=> dCMP. ATP + dCMP <=> ADP + dCDP (R01665, EC 2.7.4.25). Catalysed by CMP/dCMP kinase: Dd586_2280.
  2-(alpha-D-Mannosyl)-3-phosphoglycerate <=> 2-O-(alpha-D-Mannosyl)-D-glycerate. 2-(alpha-D-Mannosyl)-3-phosphoglycerate + H2O <=> 2-O-(alpha-D-Mannosyl)-D-glycerate + Orthophosphate (R05790, EC 3.1.3.70). Catalysed by mannosyl-3-phosphoglycerate phosphatase: Dd586_2073.
  L-Alanine <=> D-Alanine (R00401, EC 5.1.1.1). Catalysed by alanine racemase: Dd586_3434.
  Formate <=> CO2. Formate + NAD+ <=> H+ + CO2 + NADH (R00519, EC 1.17.1.9). Catalysed by formate dehydrogenase major subunit: Dd586_2718; formate dehydrogenase iron-sulfur subunit: Dd586_2717; formate dehydrogenase subunit gamma: Dd586_2716.
  L-Citrulline <=> L-Arginine. L-Arginine + H2O <=> L-Citrulline + Ammonia (R00552, EC 3.5.3.6). Catalysed by arginine deiminase: Dd586_0388.
  D-Arginine <=> 5-Guanidino-2-oxopentanoate. D-Arginine + 2-Oxo acid <=> 5-Guanidino-2-oxopentanoate + D-Amino acid (R02924, EC 2.6.1.21). Catalysed by D-alanine transaminase: Dd586_1307, Dd586_2840.
  Indole <=> L-Tryptophan. L-Tryptophan + H2O <=> Indole + Pyruvate + Ammonia (R00673, EC 4.1.99.1). Catalysed by tryptophanase: Dd586_3553.
  Indole <=> L-Tryptophan. L-Serine + Indole <=> L-Tryptophan + H2O (R00674, EC 4.2.1.20). Catalysed by tryptophan synthase alpha chain: Dd586_2124; tryptophan synthase beta chain: Dd586_2123.
  3-Dehydroshikimate <=> Shikimate. Shikimate + NAD+ <=> 3-Dehydroshikimate + NADH + H+ (R06847, EC 1.1.1.282). Catalysed by quinate/shikimate dehydrogenase: Dd586_0792.
  Pyridoxal phosphate <=> Pyridoxamine phosphate. Pyridoxamine phosphate + H2O + Oxygen <=> Pyridoxal phosphate + Ammonia + Hydrogen peroxide (R00277, EC 1.4.3.5). Catalysed by pyridoxamine 5'-phosphate oxidase: Dd586_1677.
  Pyridoxamine phosphate <=> Pyridoxamine. ATP + Pyridoxamine <=> ADP + Pyridoxamine phosphate (R02493, EC 2.7.1.35). Catalysed by pyridoxine kinase: Dd586_1679.
  D-Gluconic acid <=> 6-Phospho-D-gluconate. ATP + D-Gluconic acid <=> ADP + 6-Phospho-D-gluconate (R01737, EC 2.7.1.12). Catalysed by gluconokinase: Dd586_3849.
  2-Dehydro-3-deoxy-D-gluconate <=> (4S)-4,6-Dihydroxy-2,5-dioxohexanoate. 2-Dehydro-3-deoxy-D-gluconate + NAD+ <=> (4S)-4,6-Dihydroxy-2,5-dioxohexanoate + NADH + H+ (R01542, EC 1.1.1.127). Catalysed by 2-dehydro-3-deoxy-D-gluconate 5-dehydrogenase: Dd586_1963.
  O-Phospho-L-serine <=> L-Cysteine. O-Phospho-L-serine + Hydrogen sulfide <=> L-Cysteine + Orthophosphate (R07274, EC 2.5.1.47). Catalysed by cysteine synthase: Dd586_0817, Dd586_1039.
  Thiamine <=> Thiamin monophosphate. ATP + Thiamine <=> ADP + Thiamin monophosphate (R02134, EC 2.7.1.89). Catalysed by thiamine kinase: Dd586_1599.
  Thymine <=> Thymidine. Thymidine + Orthophosphate <=> Thymine + 2-Deoxy-D-ribose 1-phosphate (R01570, EC 2.4.2.2, 2.4.2.4). Catalysed by thymidine phosphorylase: Dd586_0614; purine/pyrimidine-nucleoside phosphorylase: Dd586_0984.
  Thymidine <=> dTMP. ATP + Thymidine <=> ADP + dTMP (R01567, EC 2.7.1.21). Catalysed by thymidine kinase: Dd586_2145.
  dTTP <=> dTMP. dTTP + H2O <=> dTMP + Diphosphate (R11323, EC 3.6.1.9, 3.6.1.-). Catalysed by nucleoside triphosphate diphosphatase: Dd586_3327; nucleoside triphosphate pyrophosphatase: Dd586_0268.
  dTMP <=> Thymine. dTMP + H2O <=> Thymine + 2-Deoxy-D-ribose 1-phosphate (R12956, EC 3.2.2.10). Catalysed by pyrimidine/purine-5'-nucleotide nucleosidase: Dd586_0920.
  Thymidine <=> dTMP. dTMP + H2O <=> Thymidine + Orthophosphate (R01569, EC 3.1.3.5, 3.1.3.89). Catalysed by 5'-deoxynucleotidase: Dd586_2751; 5'-nucleotidase / UDP-sugar diphosphatase: Dd586_1068.
  7,8-Diaminononanoate <=> 8-Amino-7-(carboxyamino)nonanoate. 7,8-Diaminononanoate + CO2 <=> 8-Amino-7-(carboxyamino)nonanoate (R12933, EC 6.3.3.3). Catalysed by dethiobiotin synthetase: Dd586_2079, Dd586_2481.
  3-Hydroxypimeloyl-CoA <=> 3-Oxopimeloyl-CoA. 3-Hydroxypimeloyl-CoA + NAD+ <=> 3-Oxopimeloyl-CoA + NADH + H+ (R05305, EC 1.1.1.35). Catalysed by 3-hydroxyacyl-CoA dehydrogenase / enoyl-CoA hydratase / 3-hydroxybutyryl-CoA epimerase: Dd586_2799; 3-hydroxyacyl-CoA dehydrogenase / enoyl-CoA hydratase / 3-hydroxybutyryl-CoA epimerase / enoyl-CoA isomerase: Dd586_0200.
  3-Oxopimeloyl-CoA <=> Glutaryl-CoA. 3-Oxopimeloyl-CoA + CoA <=> Glutaryl-CoA + Acetyl-CoA (R05586, EC 2.3.1.16). Catalysed by acetyl-CoA acyltransferase: Dd586_0199, Dd586_2800.
  Biotin <=> Biotinyl-5'-AMP. ATP + Biotin <=> Diphosphate + Biotinyl-5'-AMP (R01074, EC 6.3.4.15). Catalysed by BirA family transcriptional regulator, biotin operon repressor / biotin---[acetyl-CoA-carboxylase] ligase: Dd586_0206.
  Biotinyl-5'-AMP <=> Holo-[carboxylase]. Biotinyl-5'-AMP + Apo-[carboxylase] <=> AMP + Holo-[carboxylase] (R05145, EC 6.3.4.15). Catalysed by BirA family transcriptional regulator, biotin operon repressor / biotin---[acetyl-CoA-carboxylase] ligase: Dd586_0206.
  (S)-Allantoin <=> (R)(-)-Allantoin (R03925, EC 5.1.99.3). Catalysed by allantoin racemase: Dd586_3275.
  Allantoate <=> (S)-Ureidoglycine. Allantoate + H2O <=> (S)-Ureidoglycine + Ammonia + CO2 (R02423, EC 3.5.3.9). Catalysed by allantoate deiminase: Dd586_3263.
  Urea <=> Urea-1-carboxylate. ATP + Urea + HCO3- <=> ADP + Orthophosphate + Urea-1-carboxylate (R00774, EC 6.3.4.6). Catalysed by urea/guanidine carboxylase: Dd586_0054.
  Urea-1-carboxylate <=> CO2. Urea-1-carboxylate + H2O <=> 2 CO2 + 2 Ammonia (R00005, EC 3.5.1.54). Catalysed by allophanate hydrolase: Dd586_3278.
  HCO3- <=> CO2. HCO3- + H+ <=> CO2 + H2O (R10092, EC 4.2.1.1). Catalysed by carbonic anhydrase: Dd586_3040, Dd586_3147.
  (S)-Ureidoglycine <=> Glycine. (S)-Ureidoglycine + Glyoxylate <=> Glycine + Oxalureate (R10908, EC 2.6.1.112). Catalysed by (S)-ureidoglycine---glyoxylate transaminase: Dd586_3264.
  ADP-glucose <=> alpha-Maltose 1-phosphate. ADP-glucose + D-Glucose 1-phosphate <=> ADP + alpha-Maltose 1-phosphate (R11530, EC 2.4.1.342). Catalysed by alpha-maltose-1-phosphate synthase: Dd586_0521.
  Maltose <=> D-Glucose. Maltose + H2O <=> 2 D-Glucose (R00028, EC 3.2.1.20). Catalysed by alpha-glucosidase: Dd586_1606.
  Maltose <=> D-Glucose. Amylose + n D-Glucose <=> n Maltose (R05196, EC 2.4.1.25). Catalysed by 4-alpha-glucanotransferase: Dd586_3827.
  Tetrahydrobiopterin <=> 7,8-Dihydrobiopterin. Tetrahydrobiopterin + NADP+ <=> 7,8-Dihydrobiopterin + NADPH + H+ (R11765, EC 1.5.1.3). Catalysed by dihydrofolate reductase: Dd586_3577.
  O-Acetyl-L-serine <=> S-Sulfo-L-cysteine. O-Acetyl-L-serine + Thiosulfate <=> S-Sulfo-L-cysteine + Acetate (R03132, EC 2.5.1.144). Catalysed by S-sulfo-L-cysteine synthase (O-acetyl-L-serine-dependent): Dd586_0807.
  Naringenin <=> Naringenin 7-O-beta-D-glucoside. Naringenin 7-O-beta-D-glucoside + H2O <=> Naringenin + beta-D-Glucose (R13081, EC 3.2.1.21). Catalysed by beta-glucosidase: Dd586_2443, Dd586_2493.
  Tyramine <=> 4-Hydroxyphenylacetaldehyde. Tyramine + H2O + Oxygen <=> 4-Hydroxyphenylacetaldehyde + Ammonia + Hydrogen peroxide (R02382, EC 1.4.3.-). Catalysed by tyramine oxidase subunit A: Dd586_2511; tyramine oxidase subunit B: Dd586_2509.
  (S)-4-Hydroxymandelonitrile <=> Dhurrin. Dhurrin + H2O <=> (S)-4-Hydroxymandelonitrile + beta-D-Glucose (R10035, EC 3.2.1.21). Catalysed by beta-glucosidase: Dd586_2443, Dd586_2493.
  Reduced FMN <=> FMN. Reduced FMN + NADP+ <=> FMN + NADPH + H+ (R05706, EC 1.5.1.38, 1.5.1.39). Catalysed by FMN reductase: Dd586_1638; FMN reductase [NAD(P)H]: Dd586_0336.
  Reduced FMN <=> Prenylated FMNH2. Dimethylallyl phosphate + Reduced FMN <=> Prenylated FMNH2 + Orthophosphate (R11225, EC 2.5.1.129). Catalysed by flavin prenyltransferase: Dd586_2766.
  L-Ribulose 5-phosphate <=> L-Ribulose. ATP + L-Ribulose <=> ADP + L-Ribulose 5-phosphate (R02439, EC 2.7.1.16). Catalysed by L-ribulokinase: Dd586_2095.
  S-(Hydroxymethyl)glutathione <=> S-Formylglutathione. S-(Hydroxymethyl)glutathione + NAD+ <=> S-Formylglutathione + NADH + H+ (R06983, EC 1.1.1.284). Catalysed by S-(hydroxymethyl)glutathione dehydrogenase / alcohol dehydrogenase: Dd586_2347.
  S-Formylglutathione <=> Formate. S-Formylglutathione + H2O <=> Formate + Glutathione (R00527, EC 3.1.2.12). Catalysed by S-formylglutathione hydrolase: Dd586_2348.
  Molybdoenzyme molybdenum cofactor <=> Guanylyl molybdenum cofactor. Molybdoenzyme molybdenum cofactor + GTP <=> Guanylyl molybdenum cofactor + Diphosphate (R11581, EC 2.7.7.77). Catalysed by molybdenum cofactor guanylyltransferase: Dd586_4137.
  Dopamine <=> 3,4-Dihydroxyphenylacetaldehyde. Dopamine + H2O + Oxygen <=> 3,4-Dihydroxyphenylacetaldehyde + Ammonia + Hydrogen peroxide (R04300, EC 1.4.3.-). Catalysed by tyramine oxidase subunit A: Dd586_2511; tyramine oxidase subunit B: Dd586_2509.
  5-Oxoproline <=> L-Glutamate. ATP + 5-Oxoproline + 2 H2O <=> ADP + Orthophosphate + L-Glutamate (R00251, EC 3.5.2.9). Catalysed by 5-oxoprolinase (ATP-hydrolysing) subunit A: Dd586_1181, Dd586_2427; 5-oxoprolinase (ATP-hydrolysing) subunit B: Dd586_1179; 5-oxoprolinase (ATP-hydrolysing) subunit C: Dd586_1180.
  Propanoate <=> Propanoyl-CoA. ATP + Propanoate + CoA <=> AMP + Diphosphate + Propanoyl-CoA (R00925, EC 6.2.1.1). Catalysed by acetyl-CoA synthetase: Dd586_0684.
  Propanoate <=> Propanoyl phosphate. ATP + Propanoate <=> ADP + Propanoyl phosphate (R01353, EC 2.7.2.1). Catalysed by acetate kinase: Dd586_2756.
  D-Tagatose 6-phosphate <=> D-Tagatose 1,6-bisphosphate. D-Tagatose 6-phosphate + ATP <=> D-Tagatose 1,6-bisphosphate + ADP (R03236, EC 2.7.1.11). Catalysed by 6-phosphofructokinase 1: Dd586_3987.
  D-Tagatose 6-phosphate <=> D-Tagatose 1,6-bisphosphate. CTP + D-Tagatose 6-phosphate <=> CDP + D-Tagatose 1,6-bisphosphate (R03237, EC 2.7.1.11). Catalysed by 6-phosphofructokinase 1: Dd586_3987.
  D-Tagatose 6-phosphate <=> D-Tagatose 1,6-bisphosphate. UTP + D-Tagatose 6-phosphate <=> UDP + D-Tagatose 1,6-bisphosphate (R03238, EC 2.7.1.11). Catalysed by 6-phosphofructokinase 1: Dd586_3987.
  D-Tagatose 6-phosphate <=> D-Tagatose 1,6-bisphosphate. ITP + D-Tagatose 6-phosphate <=> IDP + D-Tagatose 1,6-bisphosphate (R03239, EC 2.7.1.11). Catalysed by 6-phosphofructokinase 1: Dd586_3987.
  myo-Inositol 4-phosphate <=> myo-Inositol. myo-Inositol 4-phosphate + H2O <=> myo-Inositol + Orthophosphate (R01186, EC 3.1.3.25). Catalysed by myo-inositol-1(or 4)-monophosphatase: Dd586_2044, Dd586_3073.
  Agmatine <=> N-Carbamoylputrescine. Agmatine + H2O <=> N-Carbamoylputrescine + Ammonia (R01416, EC 3.5.3.12). Catalysed by agmatine deiminase: Dd586_3985.
  N-Carbamoylputrescine <=> Putrescine. N-Carbamoylputrescine + H2O <=> Putrescine + CO2 + Ammonia (R01152, EC 3.5.1.53). Catalysed by N-carbamoylputrescine amidase: Dd586_3986.
  4-Aminobutyraldehyde <=> 4-Aminobutanoate. 4-Aminobutyraldehyde + NAD+ + H2O <=> 4-Aminobutanoate + NADH + H+ (R02549, EC 1.2.1.19). Catalysed by aminobutyraldehyde dehydrogenase: Dd586_2606.
  Putrescine <=> N-Acetylputrescine. Acetyl-CoA + Putrescine <=> CoA + N-Acetylputrescine (R01154, EC 2.3.1.57). Catalysed by diamine N-acetyltransferase: Dd586_1098.
  Putrescine <=> 4-Aminobutyraldehyde. Putrescine + 2-Oxoglutarate <=> 4-Aminobutyraldehyde + L-Glutamate (R01155, EC 2.6.1.82). Catalysed by putrescine aminotransferase: Dd586_2605.
  3,4-Dihydroxymandelaldehyde <=> 3,4-Dihydroxyphenylethyleneglycol. 3,4-Dihydroxyphenylethyleneglycol + NAD+ <=> 3,4-Dihydroxymandelaldehyde + NADH + H+ (R04880, EC 1.1.1.1). Catalysed by S-(hydroxymethyl)glutathione dehydrogenase / alcohol dehydrogenase: Dd586_2347; acetaldehyde dehydrogenase / alcohol dehydrogenase: Dd586_2144; alcohol dehydrogenase: Dd586_1822.
  Creatinine <=> N-Methylhydantoin. Creatinine + H2O <=> N-Methylhydantoin + Ammonia (R02922, EC 3.5.4.21). Catalysed by cytosine/creatinine deaminase: Dd586_3388.
  L-Glutamate 5-semialdehyde <=> L-Glutamate. L-Glutamate 5-semialdehyde + NAD+ + H2O <=> L-Glutamate + NADH + H+ (R00245, EC 1.2.1.88). Catalysed by RHH-type transcriptional regulator, proline utilization regulon repressor / proline dehydrogenase / delta 1-pyrroline-5-carboxylate dehydrogenase: Dd586_3907.
  3'-Phosphoadenylyl sulfate <=> Adenylyl sulfate. 3'-Phosphoadenylyl sulfate + H2O <=> Adenylyl sulfate + Orthophosphate (R00508, EC 3.1.3.7). Catalysed by 3'(2'), 5'-bisphosphate nucleotidase: Dd586_3363.
  D-Galactose <=> D-Tagatose (R13545, EC 5.3.1.4). Catalysed by L-arabinose isomerase: Dd586_2096.
  Lactose <=> alpha-D-Glucose + D-Galactose. Lactose + H2O <=> alpha-D-Glucose + D-Galactose (R01678, EC 3.2.1.23). Catalysed by beta-galactosidase: Dd586_2634.
  Raffinose <=> Sucrose. Raffinose + H2O <=> D-Galactose + Sucrose (R01103, EC 3.2.1.22). Catalysed by alpha-galactosidase: Dd586_2554.
  Raffinose <=> Melibiose. Raffinose + H2O <=> Melibiose + D-Fructose (R02410, EC 3.2.1.26). Catalysed by beta-fructofuranosidase: Dd586_0343.
  Melibiose <=> D-Glucose. Melibiose + H2O <=> D-Galactose + D-Glucose (R01101, EC 3.2.1.22). Catalysed by alpha-galactosidase: Dd586_2554.
  Stachyose <=> D-Gal alpha 1->6D-Gal alpha 1->6D-Glucose. Stachyose + H2O <=> D-Gal alpha 1->6D-Gal alpha 1->6D-Glucose + D-Fructose (R03635, EC 3.2.1.26). Catalysed by beta-fructofuranosidase: Dd586_0343.
  D-Gal alpha 1->6D-Gal alpha 1->6D-Glucose <=> D-Galactose. D-Gal alpha 1->6D-Gal alpha 1->6D-Glucose + H2O <=> D-Galactose + Melibiose (R05549, EC 3.2.1.22). Catalysed by alpha-galactosidase: Dd586_2554.
  Raffinose <=> Stachyose. Stachyose + H2O <=> Raffinose + D-Galactose (R03634, EC 3.2.1.22). Catalysed by alpha-galactosidase: Dd586_2554.
  sn-Glycerol 3-phosphate <=> Glycerone phosphate. sn-Glycerol 3-phosphate + NAD+ <=> Glycerone phosphate + NADH + H+ (R00842, EC 1.1.1.94). Catalysed by glycerol-3-phosphate dehydrogenase (NAD(P)+): Dd586_0171.
  sn-Glycerol 3-phosphate <=> Glycerone phosphate. sn-Glycerol 3-phosphate + NADP+ <=> Glycerone phosphate + NADPH + H+ (R00844, EC 1.1.1.94). Catalysed by glycerol-3-phosphate dehydrogenase (NAD(P)+): Dd586_0171.
  sn-Glycerol 3-phosphate <=> Glycerol. ATP + Glycerol <=> ADP + sn-Glycerol 3-phosphate (R00847, EC 2.7.1.30). Catalysed by glycerol kinase: Dd586_0444, Dd586_3945.
  sn-Glycerol 3-phosphate <=> Glycerone phosphate. sn-Glycerol 3-phosphate + FAD <=> Glycerone phosphate + FADH2 (R00848, EC 1.1.5.3). Catalysed by glycerol-3-phosphate dehydrogenase: Dd586_3836, Dd586_3855; glycerol-3-phosphate dehydrogenase subunit B: Dd586_3854; glycerol-3-phosphate dehydrogenase subunit C: Dd586_3853.
  sn-Glycerol 3-phosphate <=> 1-Acyl-sn-glycerol 3-phosphate. Acyl phosphate + sn-Glycerol 3-phosphate <=> 1-Acyl-sn-glycerol 3-phosphate + Orthophosphate (R12241, EC 2.3.1.275). Catalysed by acyl phosphate:glycerol-3-phosphate acyltransferase: Dd586_3350.
  1-Organyl-2-lyso-sn-glycero-3-phosphocholine <=> 1-Radyl-2-acyl-sn-glycero-3-phosphocholine. 1-Radyl-2-acyl-sn-glycero-3-phosphocholine + H2O <=> 1-Organyl-2-lyso-sn-glycero-3-phosphocholine + Carboxylate (R07387, EC 3.1.1.4). Catalysed by phospholipase A1/A2: Dd586_3863.
  1,2-Diacyl-sn-glycerol <=> Phosphatidate. ATP + 1,2-Diacyl-sn-glycerol <=> ADP + Phosphatidate (R02240, EC 2.7.1.107). Catalysed by diacylglycerol kinase (ATP): Dd586_0540.
  N-Acetyl-D-glucosamine 6-phosphate <=> D-Glucosamine 6-phosphate. N-Acetyl-D-glucosamine 6-phosphate + H2O <=> D-Glucosamine 6-phosphate + Acetate (R02059, EC 3.5.1.25). Catalysed by N-acetylglucosamine-6-phosphate deacetylase: Dd586_1158.
  N-Acetyl-D-glucosamine 6-phosphate <=> N-Acetylmuramic acid 6-phosphate. (R)-Lactate + N-Acetyl-D-glucosamine 6-phosphate <=> N-Acetylmuramic acid 6-phosphate + H2O (R08555, EC 4.2.1.126). Catalysed by N-acetylmuramic acid 6-phosphate etherase: Dd586_3095.
  3-(Methylthio)propanoate <=> 1,2-Dihydroxy-5-(methylthio)pent-1-en-3-one. 1,2-Dihydroxy-5-(methylthio)pent-1-en-3-one + Oxygen <=> 3-(Methylthio)propanoate + Formate + CO (R07363, EC 1.13.11.53). Catalysed by 1,2-dihydroxy-3-keto-5-methylthiopentene dioxygenase: Dd586_3256.
  1-Aminocyclopropane-1-carboxylate <=> 2-Oxobutanoate. 1-Aminocyclopropane-1-carboxylate + H2O <=> 2-Oxobutanoate + Ammonia (R00997, EC 3.5.99.7). Catalysed by 1-aminocyclopropane-1-carboxylate deaminase: Dd586_0453.
  Ethylene glycol <=> Glycolaldehyde. Ethylene glycol + NAD+ <=> Glycolaldehyde + NADH + H+ (R01781, EC 1.1.1.77). Catalysed by lactaldehyde reductase: Dd586_0626.
  Phytic acid <=> Inositol 1,2,3,5,6-pentakisphosphate. Phytic acid + H2O <=> Inositol 1,2,3,5,6-pentakisphosphate + Orthophosphate (R03372, EC 3.1.3.26). Catalysed by 4-phytase / acid phosphatase: Dd586_4105.
  Lactosylceramide <=> Globotriaosylceramide. H2O + Globotriaosylceramide <=> D-Galactose + Lactosylceramide (R05961, EC 3.2.1.22). Catalysed by alpha-galactosidase: Dd586_2554.
  Pectate <=> 4-(4-Deoxy-alpha-D-gluc-4-enuronosyl)-D-galacturonate. Pectate <=> 4-(4-Deoxy-alpha-D-gluc-4-enuronosyl)-D-galacturonate + Pectate (R02361, EC 4.2.2.2, 4.2.2.9). Catalysed by pectate lyase: Dd586_3083, Dd586_3084, Dd586_3085, Dd586_3788, Dd586_3789; pectate disaccharide-lyase: Dd586_1962; pectate disaccharide-lyase: Dd586_4161.
  4-(4-Deoxy-alpha-D-gluc-4-enuronosyl)-D-galacturonate <=> 5-Dehydro-4-deoxy-D-glucuronate. 4-(4-Deoxy-alpha-D-gluc-4-enuronosyl)-D-galacturonate <=> 2 5-Dehydro-4-deoxy-D-glucuronate (R04382, EC 4.2.2.6). Catalysed by oligogalacturonide lyase: Dd586_1940.
  5-Dehydro-4-deoxy-D-glucuronate <=> (4S)-4,6-Dihydroxy-2,5-dioxohexanoate (R04383, EC 5.3.1.17). Catalysed by 4-deoxy-L-threo-5-hexosulose-uronate ketol-isomerase: Dd586_1964.
  Digalacturonate <=> 4-Deoxy-L-threo-hex-4-enopyranuronate. Digalacturonate <=> 4-Deoxy-L-threo-hex-4-enopyranuronate + D-Galacturonate (R13198, EC 4.2.2.6). Catalysed by oligogalacturonide lyase: Dd586_1940.
  4-Deoxy-L-threo-hex-4-enopyranuronate <=> 5-Dehydro-4-deoxy-D-glucuronate (R13196, EC 4.2.99.25). Catalysed by unsaturated pyranuronate lyase: Dd586_1965.
  CDP-diacylglycerol <=> Phosphatidylglycerophosphate. CDP-diacylglycerol + sn-Glycerol 3-phosphate <=> CMP + Phosphatidylglycerophosphate (R01801, EC 2.7.8.5). Catalysed by CDP-diacylglycerol---glycerol-3-phosphate 3-phosphatidyltransferase: Dd586_1484.
  Phosphatidylglycerophosphate <=> Phosphatidylglycerol. Phosphatidylglycerophosphate + H2O <=> Phosphatidylglycerol + Orthophosphate (R02029, EC 3.1.3.27). Catalysed by phosphatidylglycerophosphatase A: Dd586_1014; phosphatidylglycerophosphatase B: Dd586_1684.
  Cardiolipin <=> Phosphatidylglycerol. 2 Phosphatidylglycerol <=> Cardiolipin + Glycerol (R07390, EC 2.7.8.-). Catalysed by cardiolipin synthase A/B: Dd586_2136, Dd586_2464.
  D-Glucose 6-phosphate <=> D-Glucose. ATP + D-Glucose <=> ADP + D-Glucose 6-phosphate (R00299, EC 2.7.1.2). Catalysed by glucokinase: Dd586_0029.
  D-Glucose 6-phosphate <=> D-Fructose 6-phosphate (R00771, EC 5.3.1.9). Catalysed by glucose-6-phosphate isomerase: Dd586_3686.
  D-Ornithine <=> 5-Amino-2-oxopentanoic acid. D-Ornithine + 2-Oxo acid <=> 5-Amino-2-oxopentanoic acid + D-Amino acid (R02459, EC 2.6.1.21). Catalysed by D-alanine transaminase: Dd586_1307, Dd586_2840.
  Lactosylceramide <=> Glucosylceramide. Lactosylceramide + H2O <=> Glucosylceramide + D-Galactose (R03355, EC 3.2.1.23). Catalysed by beta-galactosidase: Dd586_2634.
  Glutathione <=> Cys-Gly. Glutathione + H2O <=> Cys-Gly + L-Glutamate (R00494, EC 3.4.19.13). Catalysed by gamma-glutamyltranspeptidase / glutathione hydrolase: Dd586_2691.
  Cys-Gly <=> Glycine + L-Cysteine. Cys-Gly + H2O <=> L-Cysteine + Glycine (R00899, EC 3.4.11.1, 3.4.11.2, 3.4.11.23, 3.4.13.-). Catalysed by leucyl aminopeptidase: Dd586_0391; aminopeptidase N: Dd586_1633; dipeptidase D: Dd586_3248; PepB aminopeptidase: Dd586_3063.
  Glutathione <=> (5-L-Glutamyl)-L-amino acid. Glutathione + L-Amino acid <=> Cys-Gly + (5-L-Glutamyl)-L-amino acid (R01262, EC 2.3.2.2). Catalysed by gamma-glutamyltranspeptidase / glutathione hydrolase: Dd586_2691.
  Glutathione <=> R-S-Glutathione. RX + Glutathione <=> Halide + R-S-Glutathione (R03522, EC 2.5.1.18). Catalysed by glutathione S-transferase: Dd586_1680, Dd586_1840, Dd586_2293, Dd586_2335, Dd586_2446, Dd586_2786.
  R-S-Glutathione <=> R-S-Cysteinylglycine. R-S-Glutathione + H2O <=> R-S-Cysteinylglycine + L-Glutamate (R03916, EC 2.3.2.2). Catalysed by gamma-glutamyltranspeptidase / glutathione hydrolase: Dd586_2691.
  R-S-Cysteinylglycine <=> S-Substituted L-cysteine. R-S-Cysteinylglycine + H2O <=> S-Substituted L-cysteine + Glycine (R04951, EC 3.4.11.1, 3.4.11.2, 3.4.11.23, 3.4.13.-). Catalysed by leucyl aminopeptidase: Dd586_0391; aminopeptidase N: Dd586_1633; dipeptidase D: Dd586_3248; PepB aminopeptidase: Dd586_3063.
  Glutathione disulfide <=> Glutathione. 2 Glutathione + NADP+ <=> Glutathione disulfide + NADPH + H+ (R00115, EC 1.8.1.7). Catalysed by glutathione reductase (NADPH): Dd586_0014.
  Glutathione <=> 5-Oxoproline + Cys-Gly. Glutathione <=> Cys-Gly + 5-Oxoproline (R11861, EC 4.3.2.7). Catalysed by glutathione-specific gamma-glutamylcyclotransferase: Dd586_1758.
  Glutathione disulfide <=> Glutathione. Hydrogen peroxide + 2 Glutathione <=> Glutathione disulfide + 2 H2O (R00274, EC 1.11.1.9). Catalysed by glutathione peroxidase: Dd586_1618, Dd586_1826.
  Glutathione disulfide <=> Glutathione. 2 Glutathione + ROOH <=> Glutathione disulfide + H2O + ROH (R12578, EC 1.11.1.27). Catalysed by glutathione-dependent peroxiredoxin: Dd586_3930.
  Pyridoxal <=> Pyridoxal phosphate. Pyridoxal phosphate + H2O <=> Pyridoxal + Orthophosphate (R00173, EC 3.1.3.74). Catalysed by pyridoxal phosphatase: Dd586_1223; sugar-phosphatase / pyridoxal phosphatase: Dd586_3858.
  (R)-Malate <=> Pyruvate. (R)-Malate + NAD+ <=> Pyruvate + CO2 + NADH + H+ (R00215, EC 1.1.1.83). Catalysed by tartrate dehydrogenase/decarboxylase / D-malate dehydrogenase: Dd586_0850.
  (R,R)-Tartaric acid <=> Oxaloacetate. (R,R)-Tartaric acid <=> Oxaloacetate + H2O (R00339, EC 4.2.1.32). Catalysed by L(+)-tartrate dehydratase alpha subunit: Dd586_4030; L(+)-tartrate dehydratase beta subunit: Dd586_4031.
  4-Hydroxy-2-oxoglutarate <=> Glyoxylate. 4-Hydroxy-2-oxoglutarate <=> Pyruvate + Glyoxylate (R00470, EC 4.1.3.42). Catalysed by 2-dehydro-3-deoxyphosphogluconate aldolase / (4S)-4-hydroxy-2-oxoglutarate aldolase: Dd586_2186.
  L-Asparagine <=> L-Aspartate. L-Asparagine + H2O <=> L-Aspartate + Ammonia (R00485, EC 3.5.1.1). Catalysed by L-asparaginase: Dd586_0982, Dd586_2158; L-asparaginase / beta-aspartyl-peptidase: Dd586_0133.
  L-Asparagine <=> L-Aspartate. ATP + L-Aspartate + L-Glutamine + H2O <=> AMP + Diphosphate + L-Asparagine + L-Glutamate (R00578, EC 6.3.5.4). Catalysed by asparagine synthase (glutamine-hydrolysing): Dd586_1156.
  ITP <=> IDP. ITP + H2O <=> IDP + Orthophosphate (R00719, EC 3.6.1.73). Catalysed by inosine/xanthosine triphosphatase: Dd586_3609.
  ITP <=> IMP. ITP + H2O <=> IMP + Diphosphate (R00720, EC 3.6.1.66). Catalysed by XTP/dITP diphosphohydrolase: Dd586_3395; nucleoside triphosphate diphosphatase: Dd586_3327.
  ITP <=> IDP. ATP + IDP <=> ADP + ITP (R00722, EC 2.7.4.6). Catalysed by nucleoside-diphosphate kinase: Dd586_3060.
  Ethanol <=> Acetaldehyde. Ethanol + NADP+ <=> Acetaldehyde + NADPH + H+ (R00746, EC 1.1.1.2). Catalysed by alcohol dehydrogenase (NADP+): Dd586_2688, Dd586_2859, Dd586_3425.
  Ethanol <=> Acetaldehyde. Ethanol + NAD+ <=> Acetaldehyde + NADH + H+ (R00754, EC 1.1.1.1). Catalysed by S-(hydroxymethyl)glutathione dehydrogenase / alcohol dehydrogenase: Dd586_2347; acetaldehyde dehydrogenase / alcohol dehydrogenase: Dd586_2144; alcohol dehydrogenase: Dd586_1822.
  D-Ribose <=> D-Ribose 5-phosphate. ATP + D-Ribose <=> ADP + D-Ribose 5-phosphate (R01051, EC 2.7.1.15). Catalysed by ribokinase: Dd586_3831, Dd586_4140.
  ADP-ribose <=> D-Ribose 5-phosphate. ADP-ribose + H2O <=> AMP + D-Ribose 5-phosphate (R01054, EC 3.6.1.13, 3.6.1.-). Catalysed by ADP-ribose diphosphatase: Dd586_0324; ADP compounds hydrolase: Dd586_3809.
  Histamine <=> L-Histidine. L-Histidine <=> Histamine + CO2 (R01167, EC 4.1.1.22). Catalysed by histidine decarboxylase: Dd586_3787.
  Butanal <=> Butanoyl-CoA. Butanal + CoA + NAD+ <=> Butanoyl-CoA + NADH + H+ (R01172, EC 1.2.1.10). Catalysed by acetaldehyde dehydrogenase / alcohol dehydrogenase: Dd586_2144.
  O-Acetyl-L-homoserine <=> L-Homocysteine. O-Acetyl-L-homoserine + Hydrogen sulfide <=> L-Homocysteine + Acetate (R01287, EC 2.5.1.49). Catalysed by O-acetylhomoserine (thiol)-lyase: Dd586_3118.
  2-Oxosuccinamate <=> Oxaloacetate. 2-Oxosuccinamate + H2O <=> Oxaloacetate + Ammonia (R00348, EC 3.5.1.3). Catalysed by omega-amidase: Dd586_3260.
  Phenyllactate <=> Phenylpyruvate. Phenyllactate + NAD+ <=> Phenylpyruvate + NADH + H+ (R01370, EC 1.1.1.237). Catalysed by hydroxycarboxylate dehydrogenase B: Dd586_1595.
  Phenyllactate <=> Phenylpyruvate. Phenyllactate + NADP+ <=> Phenylpyruvate + NADPH + H+ (R01371, EC 1.1.1.237). Catalysed by hydroxycarboxylate dehydrogenase B: Dd586_1595.
  Acyl-[acyl-carrier protein] <=> trans-2,3-Dehydroacyl-[acyl-carrier protein]. Acyl-[acyl-carrier protein] + NADP+ <=> trans-2,3-Dehydroacyl-[acyl-carrier protein] + NADPH + H+ (R01404, EC 1.3.1.10). Catalysed by enoyl-[acyl-carrier protein] reductase I: Dd586_1705.
  5-Methylcytosine <=> Thymine. 5-Methylcytosine + H2O <=> Thymine + Ammonia (R01411, EC 3.5.4.1). Catalysed by cytosine/creatinine deaminase: Dd586_3388.
  D-Xylose <=> D-Xylulose (R01432, EC 5.3.1.5). Catalysed by xylose isomerase: Dd586_0071.
  Cob(I)alamin <=> Cobamide coenzyme. ATP + Cob(I)alamin <=> Triphosphate + Cobamide coenzyme (R01492, EC 2.5.1.17). Catalysed by cob(I)alamin adenosyltransferase: Dd586_2114.

This pathway is Metabolic pathways - Dickeya parazeae.
KEGG pathway ddc01100
